Biosynthesis of nucleotide sugars - Blattabacterium Cpu (Cryptocercus punctulatus)
KEGG pathway bcp01250
Organism: Blattabacterium Cpu (Cryptocercus punctulatus) (Prokaryotes > Bacteria > Bacteroidota > Blattabacterium)
The steps and any description are KEGG's general ones. This genome's genes are matched to them by orthology.
Class: Pathway map

UDP-MurNAc biosynthesis, Fru-6P => UDP-MurNAc (module M00995, partly present):
1. D-Fructose 6-phosphate => D-Glucosamine 6-phosphate. L-Glutamine + D-Fructose 6-phosphate <=> L-Glutamate + D-Glucosamine 6-phosphate (R00768, EC 2.6.1.16). Catalysed by glutamine---fructose-6-phosphate transaminase (isomerizing): glmS (BLBCPU_271).
2. D-Glucosamine 6-phosphate => alpha-D-Glucosamine 1-phosphate. Reaction R02060. No gene is listed for this step.
3. alpha-D-Glucosamine 1-phosphate => N-Acetyl-alpha-D-glucosamine 1-phosphate. Reaction R05332. No gene is listed for this step.
4. N-Acetyl-alpha-D-glucosamine 1-phosphate => UDP-N-acetyl-alpha-D-glucosamine. Reaction R00416. No gene is listed for this step.
5. UDP-N-acetyl-alpha-D-glucosamine => UDP-N-acetyl-3-(1-carboxyvinyl)-D-glucosamine. Phosphoenolpyruvate + UDP-N-acetyl-alpha-D-glucosamine <=> UDP-N-acetyl-3-(1-carboxyvinyl)-D-glucosamine + Orthophosphate (R00660, EC 2.5.1.7). Catalysed by UDP-N-acetylglucosamine 1-carboxyvinyltransferase: murA (BLBCPU_127).
6. UDP-N-acetyl-3-(1-carboxyvinyl)-D-glucosamine => UDP-N-acetylmuramate. UDP-N-acetylmuramate + NAD+ <=> UDP-N-acetyl-3-(1-carboxyvinyl)-D-glucosamine + NADH + H+ (R03191, EC 1.3.1.98). Catalysed by UDP-N-acetylmuramate dehydrogenase: murB (BLBCPU_354). Alternatively: UDP-N-acetylmuramate + NADP+ <=> UDP-N-acetyl-3-(1-carboxyvinyl)-D-glucosamine + NADPH + H+ (R03192, EC 1.3.1.98). Catalysed by UDP-N-acetylmuramate dehydrogenase: murB.

Further reactions:
- D-Glucose 1-phosphate => dTDP-glucose. dTTP + D-Glucose 1-phosphate <=> Diphosphate + dTDP-glucose (R02328, EC 2.7.7.24). Catalysed by glucose-1-phosphate thymidylyltransferase: galU (BLBCPU_565).
- D-Mannose 6-phosphate <=> D-Mannose 1-phosphate (R01818, EC 5.4.2.8). Catalysed by phosphomannomutase: manB (BLBCPU_147).
- 3-Deoxy-D-manno-octulosonate 8-phosphate => 3-Deoxy-D-manno-octulosonate. 3-Deoxy-D-manno-octulosonate 8-phosphate + H2O <=> 3-Deoxy-D-manno-octulosonate + Orthophosphate (R03350, EC 3.1.3.45). Catalysed by 3-deoxy-D-manno-octulosonate 8-phosphate phosphatase (KDO 8-P phosphatase): kdsC (BLBCPU_191).
